Alanine and aspartate metabolism in Streptococcus agalactiae CCUG 38383
Subsystem of AGORA2 Streptococcus agalactiae CCUG 38383, a genome-scale metabolic model of Streptococcus agalactiae CCUG 38383, version 2.01. It holds 7 reactions and 8 genes.

reaction | equation | compartment | EC | gene rule | PMID
ALAR: Alanine Racemase | L-alanine ⇌ D-alanine | cytosol | 5.1.1.1 | 1154815.3.795.peg | -
ALAALA: D-alanine--D-alanine ligase (EC 6.3.2.4) | 2 D-alanine + ATP → ADP + D-Alanyl-D-alanine + H+ + phosphate | cytosol | 6.3.2.4 | - | -
ARGSL: Argininosuccinate Lyase | N(omega)-(L-Arginino)succinate ⇌ L-arginine + Fumarate | cytosol | 4.3.2.1 | 1154815.3.267_25.peg or 1154815.3.459_26.peg | -
ARGSS: Argininosuccinate Synthase | L-aspartate + ATP + L-citrulline → AMP + N(omega)-(L-Arginino)succinate + H+ + Diphosphate | cytosol | 6.3.4.5 | 1154815.3.458_23.peg | -
ASNS2: asparagine synthetase | L-aspartate + ATP + Ammonium → AMP + L-asparagine + H+ + Diphosphate | cytosol | 6.3.1.1 | 1154815.3.1615.peg | -
r0127: L-Asparagine Amidohydrolase / Cyanoamino Acid Metabolism / Nitrogen Metabolism Ec:3.5.1.1 Ec:3.5.1.38 | L-asparagine + H2O → L-aspartate + Ammonium | cytosol | 3.5.1.38 | 1154815.3.800_15.peg | -
ASPTA: Aspartate Transaminase | 2-Oxoglutarate + L-aspartate ⇌ L-glutamate + Oxaloacetate | cytosol | 2.6.1.1 | 1154815.3.1677.peg or 1154815.3.1678.peg | -

Genes: 1154815.3.795.peg, 1154815.3.267_25.peg, 1154815.3.459_26.peg, 1154815.3.458_23.peg, 1154815.3.1615.peg, 1154815.3.1677.peg, 1154815.3.1678.peg, 1154815.3.800_15.peg